KBase model GCF_000252855.1: Arginine and proline metabolism
Organism: Riemerella anatipestifer ATCC 11845 = DSM 15868
10 reactions and 5 genes.
The model file names no subsystems; reactions are grouped by the subsystem or pathway that their identifiers have in BiGG, VMH, KEGG or MetaCyc, so a group may be only a fragment of its pathway.

- L-Arginine + H+ => CO2 + Agmatine in the cytosol. L-arginine carboxy-lyase (agmatine-forming) (EC 4.1.1.19), encoded by RA0C_RS09600.
- H2O + Agmatine => Urea + Putrescine in the cytosol. Agmatine amidinohydrolase (EC 3.5.3.11), encoded by RA0C_RS09605.
- H2O + NADP + 4-Aminobutanal => NADPH + 2 H+ + GABA in the cytosol. 4-Aminobutyraldehyde:NAD+ oxidoreductase (EC 1.2.1.3), encoded by RA0C_RS06180.
- H2O + NAD + 4-Aminobutanal <=> NADH + 2 H+ + GABA in the cytosol. 4-aminobutanal:NAD+ 1-oxidoreductase (EC 1.2.1.-, 1.2.1.19, 1.2.1.3), encoded by RA0C_RS06180.
- 2-Oxoglutarate + Ornithine <=> L-Glutamate + L-Glutamate5-semialdehyde in the cytosol. L-Ornithine:2-oxo-acid aminotransferase (EC 2.6.1.13), encoded by RA0C_RS05990.
- L-Glutamate5-semialdehyde <=> H2O + H+ + 1-Pyrroline-5-carboxylate in the cytosol. L-glutamate 5-semialdehyde dehydratase (spontaneous), no gene assigned.
- NADH + 2 H+ + 1-Pyrroline-5-carboxylate => NAD + L-Proline in the cytosol. L-Proline:NAD+ 5-oxidoreductase (EC 1.5.1.2), no gene assigned.
- H2O + NAD + L-Glutamate5-semialdehyde => NADH + L-Glutamate + 2 H+ in the cytosol. L-Glutamate 5-semialdehyde:NAD+ oxidoreductase (EC 1.2.1.88, 1.5.1.12), encoded by RA0C_RS04445.
- Ornithine + Carbamoylphosphate => Phosphate + H+ + Citrulline in the cytosol. Carbamoyl-phosphate:L-ornithine carbamoyltransferase (EC 2.1.3.3), no gene assigned.
- H2O2 + 4-Aminobutanal + 1,3-Propanediamine => H2O + O2 + Spermidine in the cytosol. Spermidine:(acceptor) oxidoreductase (EC 1.5.3.14, 1.5.99.6), no gene assigned.

Genes: RA0C_RS09600, RA0C_RS09605, RA0C_RS06180, RA0C_RS05990, RA0C_RS04445